One subsystem of AGORA2 Escherichia coli KTE94, a genome-scale metabolic model of Escherichia coli KTE94, version 2.01: 13 reactions and 14 genes.

1. adenylsuccinate lyase, EC 4.3.2.2
   N6-(1,2-Dicarboxyethyl)-AMP <=> AMP + Fumarate  (cytosol)
   Genes: (WGW_RS17545 or WP_000423742.1) or (WP_000423742.1 or WGW_RS17545)
   Rhea 16856; KEGG R01083; MetaNetX MNXR95493

2. adenylosuccinate lyase, EC 4.3.2.2
   (S)-2-[5-Amino-1-(5-phospho-D-ribosyl)imidazole-4-carboxamido]succinate <=> 5-Amino-1-(5-Phospho-D-ribosyl)imidazole-4-carboxamide + Fumarate  (cytosol)
   Genes: (WGW_RS17545 or WP_000423742.1) or (WP_000423742.1 or WGW_RS17545)
   MetaNetX MNXR95494

3. Phosphoribosylaminoimidazolecarboxamide Formyltransferase, EC 2.1.2.3
   10-Formyltetrahydrofolate + 5-Amino-1-(5-Phospho-D-ribosyl)imidazole-4-carboxamide <=> 5-Formamido-1-(5-phospho-D-ribosyl)imidazole-4-carboxamide + 5,6,7,8-Tetrahydrofolate  (cytosol)
   Genes: 1169368.3.4456_12.peg
   Rhea 22195; KEGG R04560; MetaNetX MNXR95639

4. IMP Cyclohydrolase, EC 2.1.2.3, 3.5.4.10
   H2O + IMP <=> 5-Formamido-1-(5-phospho-D-ribosyl)imidazole-4-carboxamide  (cytosol)
   Genes: 1169368.3.4456_12.peg
   Rhea 18448; KEGG R01127; MetaNetX MNXR100783

5. Glutamine Phosphoribosyldiphosphate Amidotransferase, EC 2.4.2.14
   L-glutamine + H2O + 5-Phospho-alpha-D-ribose 1-diphosphate => L-glutamate + Diphosphate + 5-Phospho-beta-D-ribosylamine  (cytosol)
   Genes: 1169368.3.2558.peg
   Rhea 14908; KEGG R01072; MetaNetX MNXR100287

6. phosphoribosylglycinamide synthetase, EC 6.3.4.13
   ATP + Glycine + 5-Phospho-beta-D-ribosylamine => ADP + N1-(5-Phospho-D-ribosyl)glycinamide + H+ + phosphate  (cytosol)
   Genes: 1169368.3.4455.peg
   MetaNetX MNXR69784

7. phosphoribosylglycinamide formyltransferase, irreversible, EC 2.1.2.2
   10-Formyltetrahydrofolate + N1-(5-Phospho-D-ribosyl)glycinamide => N2-Formyl-N1-(5-phospho-D-ribosyl)glycinamide + H+ + 5,6,7,8-Tetrahydrofolate  (cytosol)
   Genes: 1169368.3.2715_3.peg
   MetaNetX MNXR2551

8. Phosphoribosylformylglycinamidine Synthase, EC 6.3.5.3
   ATP + N2-Formyl-N1-(5-phospho-D-ribosyl)glycinamide + L-glutamine + H2O => ADP + 2-(Formamido)-N1-(5-phospho-D-ribosyl)acetamidine + L-glutamate + H+ + phosphate  (cytosol)
   Genes: 1169368.3.2826_5_6.peg or 1169368.3.2826_5_6.peg
   MetaNetX MNXR103165

9. phosphoribosylaminoimidazole synthase, EC 6.3.3.1
   ATP + 2-(Formamido)-N1-(5-phospho-D-ribosyl)acetamidine => ADP + 5-amino-1-(5-phospho-D-ribosyl)imidazole + 2 H+ + phosphate  (cytosol)
   Genes: 1169368.3.2714_8.peg
   MetaNetX MNXR103157

10. Phosphoribosylaminoimidazole carboxylase, EC 4.1.1.21
   5-amino-1-(5-phospho-D-ribosyl)imidazole + ATP + Bicarbonate => 5-amino-1-(5-phospho-D-ribosyl)imidazole-4-carboxylate + ADP + H+ + phosphate  (cytosol)
   Genes: 1169368.3.703_9.peg or 1169368.3.704_22.peg
   MetaNetX MNXR79878

11. phosphoribosylaminoimidazolesuccinocarboxamide synthase, EC 6.3.2.6
   5-amino-1-(5-phospho-D-ribosyl)imidazole-4-carboxylate + L-aspartate + ATP => (S)-2-[5-Amino-1-(5-phospho-D-ribosyl)imidazole-4-carboxamido]succinate + ADP + H+ + phosphate  (cytosol)
   Genes: 1169368.3.2702_10.peg
   MetaNetX MNXR103158

12. GAR transformylase-T, EC 2.1.2.-
   ATP + Formate + N1-(5-Phospho-D-ribosyl)glycinamide => ADP + N2-Formyl-N1-(5-phospho-D-ribosyl)glycinamide + H+ + phosphate  (cytosol)
   Genes: WP_000173466.1 or WGW_RS14275
   MetaNetX MNXR2552

13. Insosine Kinase, EC 2.7.1.73
   ATP + Inosine => ADP + H+ + IMP  (cytosol)
   Genes: WGW_RS20815
   Rhea 21143; KEGG R01131; MetaNetX MNXR100845

Genes: WGW_RS17545, WP_000423742.1, 1169368.3.4456_12.peg, 1169368.3.703_9.peg, 1169368.3.704_22.peg, 1169368.3.2715_3.peg, WP_000173466.1, WGW_RS14275, 1169368.3.2558.peg, WGW_RS20815, 1169368.3.4455.peg, 1169368.3.2714_8.peg, 1169368.3.2702_10.peg, 1169368.3.2826_5_6.peg

Subsystem: Purine synthesis